# Nucleotide metabolism - Silicimonas algicola
KEGG pathway salo01232
Organism: Silicimonas algicola (Prokaryotes > Bacteria > Alphaproteobacteria > Silicimonas)
Genes are placed on KEGG's reference pathway by orthology. The organism may not use every step.
Class: Pathway map

Guanine ribonucleotide biosynthesis, IMP => GDP,GTP (module M00050, complete in this genome):
(1) IMP => Xanthosine 5'-phosphate. IMP + NAD+ + H2O <=> Xanthosine 5'-phosphate + NADH + H+ (R01130, EC 1.1.1.205). Catalysed by IMP dehydrogenase: guaB (EF888_12250).
(2) Xanthosine 5'-phosphate => GMP. ATP + Xanthosine 5'-phosphate + Ammonia <=> AMP + Diphosphate + GMP (R01230, EC 6.3.5.2). Catalysed by GMP synthase (glutamine-hydrolysing): EF888_09470, EF888_11405. Alternatively: ATP + Xanthosine 5'-phosphate + L-Glutamine + H2O <=> AMP + Diphosphate + GMP + L-Glutamate (R01231, EC 6.3.5.2). Catalysed by GMP synthase (glutamine-hydrolysing): EF888_09470, EF888_11405.
(3) GMP <=> GDP. ATP + GMP <=> ADP + GDP (R00332, EC 2.7.4.8). Catalysed by guanylate kinase: EF888_10430.
(4) GDP <=> GTP. ATP + GDP <=> ADP + GTP (R00330, EC 2.7.4.6). Catalysed by nucleoside-diphosphate kinase: EF888_08625.

Pyrimidine ribonucleotide biosynthesis, UMP => UDP/UTP,CDP/CTP (module M00052, complete in this genome):
(1) UMP <=> UDP. ATP + UMP <=> ADP + UDP (R00158, EC 2.7.4.22). Catalysed by uridylate kinase: EF888_10625.
(2) UDP <=> UTP. ATP + UDP <=> ADP + UTP (R00156, EC 2.7.4.6). Catalysed by nucleoside-diphosphate kinase: EF888_08625.
(3) UTP => CTP. ATP + UTP + Ammonia <=> ADP + Orthophosphate + CTP (R00571, EC 6.3.4.2). Catalysed by CTP synthase: EF888_09400. Alternatively: ATP + UTP + L-Glutamine + H2O <=> ADP + Orthophosphate + CTP + L-Glutamate (R00573, EC 6.3.4.2). Catalysed by CTP synthase: EF888_09400.
(4) CTP <=> CDP. ATP + CDP <=> ADP + CTP (R00570, EC 2.7.4.6). Catalysed by nucleoside-diphosphate kinase: EF888_08625.

Adenine ribonucleotide degradation, AMP => Urate (module M00958, complete in this genome):
(1) AMP => IMP. Reaction R00181. No gene is listed for this step.
(2) IMP => Inosine. IMP + H2O <=> Inosine + Orthophosphate (R01126, EC 3.1.3.5). Catalysed by 5'/3'-nucleotidase: surE (EF888_04435); 5'-nucleotidase / UDP-sugar diphosphatase: EF888_20465.
(3) From the substrate of step 1: AMP => Adenosine. AMP + H2O <=> Adenosine + Orthophosphate (R00183, EC 3.1.3.5). Catalysed by 5'/3'-nucleotidase: surE; 5'-nucleotidase / UDP-sugar diphosphatase: EF888_20465.
(4) Adenosine => Inosine. Adenosine + H2O <=> Inosine + Ammonia (R01560, EC 3.5.4.4). Catalysed by purine-nucleoside/S-methyl-5'-thioadenosine phosphorylase / adenosine deaminase: pgeF (EF888_17305).
(5) Inosine <=> Hypoxanthine. Inosine + Orthophosphate <=> Hypoxanthine + alpha-D-Ribose 1-phosphate (R01863, EC 2.4.2.1). Catalysed by purine-nucleoside phosphorylase: deoD (EF888_18470); purine-nucleoside/S-methyl-5'-thioadenosine phosphorylase / adenosine deaminase: pgeF.
(6) Hypoxanthine => Xanthine. Hypoxanthine + NAD+ + H2O <=> Xanthine + NADH + H+ (R01768, EC 1.17.1.4). Catalysed by xanthine dehydrogenase YagR molybdenum-binding subunit: EF888_05630; xanthine dehydrogenase YagS FAD-binding subunit: EF888_05635; xanthine dehydrogenase small subunit: xdhA (EF888_20695); xanthine dehydrogenase large subunit: xdhB (EF888_20690); xanthine dehydrogenase YagT iron-sulfur-binding subunit: EF888_05640.
(7) Xanthine => Urate. Xanthine + NAD+ + H2O <=> Urate + NADH + H+ (R02103, EC 1.17.1.4). Catalysed by xanthine dehydrogenase YagR molybdenum-binding subunit: EF888_05630; xanthine dehydrogenase YagS FAD-binding subunit: EF888_05635; xanthine dehydrogenase small subunit: xdhA; xanthine dehydrogenase large subunit: xdhB; xanthine dehydrogenase YagT iron-sulfur-binding subunit: EF888_05640.

Adenine ribonucleotide biosynthesis, IMP => ADP,ATP (module M00049, complete in this genome):
(1) IMP => N6-(1,2-Dicarboxyethyl)-AMP. GTP + IMP + L-Aspartate <=> GDP + Orthophosphate + N6-(1,2-Dicarboxyethyl)-AMP (R01135, EC 6.3.4.4). Catalysed by adenylosuccinate synthase: EF888_06950.
(2) N6-(1,2-Dicarboxyethyl)-AMP => AMP. N6-(1,2-Dicarboxyethyl)-AMP <=> Fumarate + AMP (R01083, EC 4.3.2.2). Catalysed by adenylosuccinate lyase: EF888_11830.
(3) AMP <=> ADP. ATP + AMP <=> 2 ADP (R00127, EC 2.7.4.3). Catalysed by adenylate kinase: EF888_20160.
(4) ADP <=> ATP. ATP + NDP <=> ADP + Nucleoside triphosphate (R00331, EC 2.7.4.6). Catalysed by nucleoside-diphosphate kinase: EF888_08625.

Guanine ribonucleotide degradation, GMP => Urate (module M00959, complete in this genome):
(1) GMP => Guanosine. GMP + H2O <=> Guanosine + Orthophosphate (R01227, EC 3.1.3.5). Catalysed by 5'/3'-nucleotidase: surE; 5'-nucleotidase / UDP-sugar diphosphatase: EF888_20465.
(2) Guanosine <=> Guanine. Guanosine + Orthophosphate <=> Guanine + alpha-D-Ribose 1-phosphate (R02147, EC 2.4.2.1). Catalysed by purine-nucleoside phosphorylase: deoD; purine-nucleoside/S-methyl-5'-thioadenosine phosphorylase / adenosine deaminase: pgeF.
(3) Guanine => Xanthine. Guanine + H2O <=> Xanthine + Ammonia (R01676, EC 3.5.4.3). Catalysed by guanine deaminase: guaD (EF888_10665).
(4) Xanthine => Urate. Reaction R02103 (EF888_05630, EF888_05635, xdhA, xdhB, EF888_05640), as in step 7 of module M00958.

Deoxyribonucleotide biosynthesis, ADP/GDP/CDP/UDP => dATP/dGTP/dCTP/dUTP (module M00053, partly present):
(1) ADP => dADP. dADP + Thioredoxin disulfide + H2O <=> Thioredoxin + ADP (R02017, EC 1.17.4.1). Catalysed by ribonucleoside-diphosphate reductase alpha chain: EF888_12545, EF888_18310.
(2) dADP <=> dATP. ATP + dADP <=> ADP + dATP (R01137, EC 2.7.4.6). Catalysed by nucleoside-diphosphate kinase: EF888_08625.
(3) New starting compound: GDP => dGDP. dGDP + Thioredoxin disulfide + H2O <=> GDP + Thioredoxin (R02019, EC 1.17.4.1). Catalysed by ribonucleoside-diphosphate reductase alpha chain: EF888_12545, EF888_18310.
(4) dGDP <=> dGTP. ATP + dGDP <=> ADP + dGTP (R01857, EC 2.7.4.6). Catalysed by nucleoside-diphosphate kinase: EF888_08625.
(5) New starting compound: CDP => dCDP. dCDP + Thioredoxin disulfide + H2O <=> Thioredoxin + CDP (R02024, EC 1.17.4.1). Catalysed by ribonucleoside-diphosphate reductase alpha chain: EF888_12545, EF888_18310.
(6) dCDP <=> dCTP. ATP + dCDP <=> ADP + dCTP (R02326, EC 2.7.4.6). Catalysed by nucleoside-diphosphate kinase: EF888_08625.
(7) New starting compound: UDP <=> dUDP. dUDP + Thioredoxin disulfide + H2O <=> Thioredoxin + UDP (R02018, EC 1.17.4.1). Catalysed by ribonucleoside-diphosphate reductase alpha chain: EF888_12545, EF888_18310.
(8) dUDP <=> dUTP. ATP + dUDP <=> ADP + dUTP (R02331, EC 2.7.4.6). Catalysed by nucleoside-diphosphate kinase: EF888_08625.

Pyrimidine deoxyribonucleotide biosynthesis, UDP => dTTP (module M00938, partly present):
(1) UDP <=> dUDP. Reaction R02018 (EF888_12545, EF888_18310), as in step 7 of module M00053.
(2) dUDP <=> dUTP. Reaction R02331 (EF888_08625), as in step 8 of module M00053.
(3) dUTP => dUMP. dUTP + H2O <=> dUMP + Diphosphate (R02100, EC 3.6.1.23). Catalysed by dUTP diphosphatase: EF888_03160.
(4) dUMP => dTMP. 5,10-Methylenetetrahydrofolate + dUMP + NADPH + H+ <=> Tetrahydrofolate + dTMP + NADP+ (R06613, EC 2.1.1.148). Catalysed by thymidylate synthase (FAD): EF888_03240.
(5) dTMP => dTDP. ATP + dTMP <=> ADP + dTDP (R02094, EC 2.7.4.9). Catalysed by dTMP kinase: tmk (EF888_07100).
(6) dTDP <=> dTTP. ATP + dTDP <=> ADP + dTTP (R02093, EC 2.7.4.6). Catalysed by nucleoside-diphosphate kinase: EF888_08625.

Further reactions:
* AMP => Adenine. AMP + H2O <=> Adenine + D-Ribose 5-phosphate (R00182, EC 3.2.2.4). Catalysed by AMP nucleosidase: EF888_00660.
* Adenine <=> AMP. AMP + Diphosphate <=> Adenine + 5-Phospho-alpha-D-ribose 1-diphosphate (R00190, EC 2.4.2.7). Catalysed by adenine phosphoribosyltransferase: EF888_19615.
* Adenine => Hypoxanthine. Adenine + H2O <=> Hypoxanthine + Ammonia (R01244, EC 3.5.4.2). Catalysed by adenine deaminase: ade (EF888_00655).
* Hypoxanthine => IMP. IMP + Diphosphate <=> Hypoxanthine + 5-Phospho-alpha-D-ribose 1-diphosphate (R01132, EC 2.4.2.8). Catalysed by hypoxanthine phosphoribosyltransferase: hpt (EF888_11330).
* dGTP => Deoxyguanosine. dGTP + H2O <=> Deoxyguanosine + Triphosphate (R01856, EC 3.1.5.1). Catalysed by dGTPase: EF888_08500.
* dGMP => Deoxyguanosine. dGMP + H2O <=> Deoxyguanosine + Orthophosphate (R01968, EC 3.1.3.5, 3.1.3.89). Catalysed by 5'/3'-nucleotidase: surE; 5'-nucleotidase: EF888_21370; 5'-nucleotidase / UDP-sugar diphosphatase: EF888_20465.
* Deoxyguanosine <=> Guanine. Deoxyguanosine + Orthophosphate <=> Guanine + 2-Deoxy-D-ribose 1-phosphate (R01969, EC 2.4.2.1). Catalysed by purine-nucleoside phosphorylase: deoD.
* Guanine => GMP. GMP + Diphosphate <=> Guanine + 5-Phospho-alpha-D-ribose 1-diphosphate (R01229, EC 2.4.2.22, 2.4.2.8). Catalysed by hypoxanthine phosphoribosyltransferase: hpt; xanthine phosphoribosyltransferase: EF888_12580.
* dGMP <=> dGDP. ATP + dGMP <=> ADP + dGDP (R02090, EC 2.7.4.8). Catalysed by guanylate kinase: EF888_10430.
* Cytosine => Uracil. Cytosine + H2O <=> Uracil + Ammonia (R00974, EC 3.5.4.1). Catalysed by cytosine/creatinine deaminase: EF888_18055.
* Uracil => UMP. UMP + Diphosphate <=> Uracil + 5-Phospho-alpha-D-ribose 1-diphosphate (R00966, EC 2.4.2.9). Catalysed by uracil phosphoribosyltransferase: EF888_17450.
* UMP => Uridine. UMP + H2O <=> Uridine + Orthophosphate (R00963, EC 3.1.3.5). Catalysed by 5'/3'-nucleotidase: surE; 5'-nucleotidase / UDP-sugar diphosphatase: EF888_20465.
* CMP => Cytidine. CMP + H2O <=> Cytidine + Orthophosphate (R00511, EC 3.1.3.5). Catalysed by 5'/3'-nucleotidase: surE; 5'-nucleotidase / UDP-sugar diphosphatase: EF888_20465.
* CMP <=> CDP. ATP + CMP <=> ADP + CDP (R00512, EC 2.7.4.25). Catalysed by CMP/dCMP kinase: EF888_17560.
* Cytidine => Uridine. Cytidine + H2O <=> Uridine + Ammonia (R01878, EC 3.5.4.5). Catalysed by cytidine deaminase: cdd (EF888_17465).
* dUMP => dUDP. ATP + dUMP <=> ADP + dUDP (R02098, EC 2.7.4.9). Catalysed by dTMP kinase: tmk.
* dUMP => Deoxyuridine. dUMP + H2O <=> Deoxyuridine + Orthophosphate (R02102, EC 3.1.3.5, 3.1.3.89). Catalysed by 5'/3'-nucleotidase: surE; 5'-nucleotidase: EF888_21370; 5'-nucleotidase / UDP-sugar diphosphatase: EF888_20465.
* Deoxyuridine => dUMP. ATP + Deoxyuridine <=> ADP + dUMP (R02099, EC 2.7.1.21). Catalysed by thymidine kinase: EF888_17260.
* dCMP => Deoxycytidine. dCMP + H2O <=> Deoxycytidine + Orthophosphate (R01664, EC 3.1.3.5, 3.1.3.89). Catalysed by 5'/3'-nucleotidase: surE; 5'-nucleotidase: EF888_21370; 5'-nucleotidase / UDP-sugar diphosphatase: EF888_20465.
* dCMP <=> dCDP. ATP + dCMP <=> ADP + dCDP (R01665, EC 2.7.4.25). Catalysed by CMP/dCMP kinase: EF888_17560.
* Deoxycytidine => Deoxyuridine. Deoxycytidine + H2O <=> Deoxyuridine + Ammonia (R02485, EC 3.5.4.5). Catalysed by cytidine deaminase: cdd.
* dCTP => dUTP. dCTP + H2O <=> dUTP + Ammonia (R02325, EC 3.5.4.13). Catalysed by dCTP deaminase: EF888_08545.
* dTMP => Thymidine. dTMP + H2O <=> Thymidine + Orthophosphate (R01569, EC 3.1.3.5, 3.1.3.89). Catalysed by 5'/3'-nucleotidase: surE; 5'-nucleotidase: EF888_21370; 5'-nucleotidase / UDP-sugar diphosphatase: EF888_20465.
* Thymidine => dTMP. ATP + Thymidine <=> ADP + dTMP (R01567, EC 2.7.1.21). Catalysed by thymidine kinase: EF888_17260.
* Thymidine <=> Thymine. Thymidine + Orthophosphate <=> Thymine + 2-Deoxy-D-ribose 1-phosphate (R01570, EC 2.4.2.4). Catalysed by thymidine phosphorylase: EF888_17460.
* dTTP => dTMP. dTTP + H2O <=> dTMP + Diphosphate (R11323, EC 3.6.1.9, 3.6.1.-). Catalysed by nucleoside triphosphate diphosphatase: EF888_11535; nucleoside triphosphate pyrophosphatase: maf (EF888_07020), EF888_21250.
* Adenosine <=> Adenine. Adenosine + Orthophosphate <=> Adenine + alpha-D-Ribose 1-phosphate (R01561, EC 2.4.2.1). Catalysed by purine-nucleoside phosphorylase: deoD; purine-nucleoside/S-methyl-5'-thioadenosine phosphorylase / adenosine deaminase: pgeF.
* Xanthine => Xanthosine 5'-phosphate. Xanthosine 5'-phosphate + Diphosphate <=> Xanthine + 5-Phospho-alpha-D-ribose 1-diphosphate (R02142, EC 2.4.2.22, 2.4.2.8). Catalysed by hypoxanthine phosphoribosyltransferase: hpt; xanthine phosphoribosyltransferase: EF888_12580.
* Xanthosine 5'-phosphate => Xanthosine. Xanthosine 5'-phosphate + H2O <=> Xanthosine + Orthophosphate (R02719, EC 3.1.3.5). Catalysed by 5'/3'-nucleotidase: surE; 5'-nucleotidase / UDP-sugar diphosphatase: EF888_20465.
* Xanthosine <=> Xanthine. Xanthosine + Orthophosphate <=> Xanthine + alpha-D-Ribose 1-phosphate (R02297, EC 2.4.2.1). Catalysed by purine-nucleoside phosphorylase: deoD.
* ATP => AMP. ATP + H2O <=> AMP + Diphosphate (R00087, EC 3.6.1.9). Catalysed by nucleoside triphosphate diphosphatase: EF888_11535.
* GTP => GMP. GTP + H2O <=> GMP + Diphosphate (R00426, EC 3.6.1.9). Catalysed by nucleoside triphosphate diphosphatase: EF888_11535.
* UTP => UMP. UTP + H2O <=> UMP + Diphosphate (R00662, EC 3.6.1.9, 3.6.1.-). Catalysed by nucleoside triphosphate diphosphatase: EF888_11535; nucleoside triphosphate pyrophosphatase: maf, EF888_21250.
* CTP => CMP. CTP + H2O <=> CMP + Diphosphate (R00515, EC 3.6.1.9, 3.6.1.-). Catalysed by nucleoside triphosphate diphosphatase: EF888_11535; nucleoside triphosphate pyrophosphatase: maf, EF888_21250.
* XTP => Xanthosine 5'-phosphate. XTP + H2O <=> Xanthosine 5'-phosphate + Diphosphate (R02720, EC 3.6.1.66). Catalysed by XTP/dITP diphosphohydrolase: rdgB (EF888_21205).
* dIDP <=> dITP. ATP + dIDP <=> ADP + dITP (R03530, EC 2.7.4.6). Catalysed by nucleoside-diphosphate kinase: EF888_08625.
* dITP => 2'-Deoxyinosine 5'-phosphate. dITP + H2O <=> 2'-Deoxyinosine 5'-phosphate + Diphosphate (R03531, EC 3.6.1.66). Catalysed by XTP/dITP diphosphohydrolase: rdgB.
* 2'-Deoxyinosine 5'-phosphate => Deoxyinosine. 2'-Deoxyinosine 5'-phosphate + H2O <=> Deoxyinosine + Orthophosphate (R12958, EC 3.1.3.5, 3.1.3.89). Catalysed by 5'/3'-nucleotidase: surE; 5'-nucleotidase: EF888_21370; 5'-nucleotidase / UDP-sugar diphosphatase: EF888_20465.
* Deoxyinosine <=> Hypoxanthine. Deoxyinosine + Orthophosphate <=> Hypoxanthine + 2-Deoxy-D-ribose 1-phosphate (R02748, EC 2.4.2.1). Catalysed by purine-nucleoside phosphorylase: deoD.
* IDP <=> ITP. ATP + IDP <=> ADP + ITP (R00722, EC 2.7.4.6). Catalysed by nucleoside-diphosphate kinase: EF888_08625.
* dAMP <=> dADP. ATP + dAMP <=> ADP + dADP (R01547, EC 2.7.4.3). Catalysed by adenylate kinase: EF888_20160.
* dAMP => Deoxyadenosine. dAMP + H2O <=> Deoxyadenosine + Orthophosphate (R02088, EC 3.1.3.5, 3.1.3.89). Catalysed by 5'/3'-nucleotidase: surE; 5'-nucleotidase: EF888_21370; 5'-nucleotidase / UDP-sugar diphosphatase: EF888_20465.
* Deoxyadenosine <=> Adenine. Deoxyadenosine + Orthophosphate <=> Adenine + 2-Deoxy-D-ribose 1-phosphate (R02557, EC 2.4.2.1). Catalysed by purine-nucleoside phosphorylase: deoD.

Modules complete in this genome:
* Adenine ribonucleotide biosynthesis, IMP => ADP,ATP (M00049)
* Guanine ribonucleotide biosynthesis, IMP => GDP,GTP (M00050)
* Pyrimidine ribonucleotide biosynthesis, UMP => UDP/UTP,CDP/CTP (M00052)
* Guanine ribonucleotide degradation, GMP => Urate (M00959)
* Adenine ribonucleotide degradation, AMP => Urate (M00958)
